Quorum sensing - Massilia sp. B-10
KEGG pathway masb02024
Organism: Massilia sp. B-10 (Prokaryotes > Bacteria > Pseudomonadati > Pseudomonadota)
The steps and any description are KEGG's general ones. This genome's genes are matched to them by orthology.
Only part of this genome's gene assignments is listed here.
Class: Cellular Processes > Cellular community - prokaryotes

[Genes]
- yidC (LP420_22590): YidC/Oxa1 family membrane protein insertase [K03217]
- hfq (LP420_32515): host factor-I protein [K03666]
- ribD (LP420_06605): diaminohydroxyphosphoribosylaminopyrimidine deaminase / 5-amino-6-(5-phosphoribosylamino)uracil reductase [K11752; EC 3.5.4.26, 1.1.1.193]
